Polyprenyl Metabolism in an organism or community that the file does not name
Subsystem of SRR9222150.asm1 (Gibbons-Lab/2021_microbiome_course_data), a genome-scale metabolic model of an organism or community that the file does not name. It holds 6 reactions and 3 genes.
The model file names no subsystems; reactions are grouped by the subsystem or pathway that their identifiers have in BiGG, VMH, KEGG or MetaCyc, so a group may be only a fragment of its pathway.

1. DCPDPS
   Farnesyl diphosphate + 7 Isopentenyl diphosphate -> (E,E,E,E,E,E,E,Z,Z) Decaprenyl diphosphate + 7 Diphosphate  (cytosol)
   MetaNetX MNXR97190

2. UDPDPS2
   (E,E,E,E,E,E,E,Z,Z) Decaprenyl diphosphate + Isopentenyl diphosphate + H+ -> Diphosphate + Undecaprenyl diphosphate  (cytosol)
   Genes: k141_231_152
   MetaNetX MNXR105053

3. Decaprenyl synthase (DPPS), EC 2.5.1.91
   Farnesyl diphosphate + 7 Isopentenyl diphosphate -> All trans Decaprenyl diphosphate + 7 Diphosphate  (cytosol)
   Genes: k141_207_67 or k141_231_152
   Rhea 27802, 27803; KEGG R09249; MetaNetX MNXR97778

4. Undecaprenyl-diphosphate synthase (UDPDPS)
   All trans Decaprenyl diphosphate + Isopentenyl diphosphate + H+ -> Diphosphate + Undecaprenyl diphosphate  (cytosol)
   Genes: k141_231_152
   MetaNetX MNXR105052

5. IPDPUDCT
   Geranylgeranyl diphosphate + 7 Isopentenyl diphosphate + H+ -> 7 Diphosphate + Undecaprenyl diphosphate  (cytosol)
   Genes: k141_231_152

6. 2C-methyl-D-erythritol 2,4 cyclodiphosphate dehydratase (MECDPDH)
   2-C-methyl-D-erythritol 2,4-cyclodiphosphate + H+ -> 1-hydroxy-2-methyl-2-(E)-butenyl 4-diphosphate + H2O  (cytosol)
   Genes: k141_66_38
   MetaNetX MNXR101447

Genes: k141_207_67, k141_231_152, k141_66_38